Sco-GEM (hongzhonglu/AlphaGEM): Polysaccharides degradation
Organism: Streptomyces coelicolor A3(2)
3 reactions and 1 gene.
The model file names no subsystems; reactions are grouped by the subsystem or pathway that their identifiers have in BiGG, VMH, KEGG or MetaCyc, so a group may be only a fragment of its pathway.

1. Cellulose degradation (extracellular) (CELLUL_DEGe)
   Cellulose (chain length 500 glc_D assumed) [extracellular] + 499 H2O [cytoplasm] -> 250 Cellobiose [extracellular]
   Genes: SCO6548

2. Chitin degradation (chitinase) (CHTNDG)
   Chitin monomer [extracellular] + H2O [cytoplasm] <-> N-Acetyl-D-glucosamine [extracellular] + H+ [extracellular]

3. Xylan degradation (extracellular) (XYLAN_DEGe)
   Xylan (Oat spelt) [extracellular] + 527 H2O [cytoplasm] -> 528 D-Xylose [extracellular]